Nucleotides and nucleic acids in Methylomonas koyamae
Subsystem of 08_mko_complete_model_V1 (xinlia/BuildGEM), a genome-scale metabolic model of Methylomonas koyamae. It holds 4 reactions.
The model file names no subsystems; reactions are grouped by the subsystem or pathway that their identifiers have in BiGG, VMH, KEGG or MetaCyc, so a group may be only a fragment of its pathway.

1. 3  nucleotidase  guanosine 3  phosphate, EC 3.1.3.6
   Guanosine 3 phosphate + H2O -> Guanosine + Phosphate  (cytosol)
   Rhea 27862, 27863; KEGG R02148; MetaNetX MNXR94936

2. 3  nucleotidase  3  AMP, EC 3.1.3.6
   3 AMP + H2O -> Adenosine + Phosphate  (cytosol)
   Rhea 27898, 27899; KEGG R01562; MetaNetX MNXR94935

3. 3  nucleotidase  3  cMP, EC 3.1.3.6
   3 CMP + H2O -> Cytidine + Phosphate  (cytosol)
   Rhea 27894, 27895; KEGG R02370; MetaNetX MNXR94934

4. 3  nucleotidase  3  UMP, EC 3.1.3.6
   3 UMP + H2O -> Phosphate + Uridine  (cytosol)
   Rhea 27890, 27891; KEGG R01877; MetaNetX MNXR94932